# Cardiolipin Biosynthesis CL(18:2(9Z,12Z)/20:4(5Z,8Z,11Z,14Z)/18:4(6Z,9Z,12Z,15Z)/18:4(6Z,9Z,12Z,15Z)) (SMP0658211)

Organism: Rattus norvegicus
Category: Metabolite Pathway / Metabolic

## Summary
Cardiolipin (CL) is an important component of the inner mitochondrial membrane where it constitutes about 20% of the total lipid composition. It is essential for the optimal function of numerous enzymes that are involved in mitochondrial energy metabolism (Wikipedia). Cardiolipin biosynthesis occurs mainly in the mitochondria, but there also exists an alternative synthesis route for CDP-diacylglycerol that takes place in the endoplasmic reticulum. This second route may supplement this pathway. All membrane-localized enzymes are coloured dark green in the image. First, dihydroxyacetone phosphate (or glycerone phosphate) from glycolysis is used by the cytosolic enzyme glycerol-3-phosphate dehydrogenase [NAD(+)] to synthesize sn-glycerol 3-phosphate. Second, the mitochondrial outer membrane enzyme glycerol-3-phosphate acyltransferase esterifies an acyl-group to the sn-1 position of sn-glycerol 3-phosphate to form 1-acyl-sn-glycerol 3-phosphate (lysophosphatidic acid or LPA). Third, the enzyme 1-acyl-sn-glycerol-3-phosphate acyltransferase converts LPA into phosphatidic acid (PA or 1,2-diacyl-sn-glycerol 3-phosphate) by esterifying an acyl-group to the sn-2 position of the glycerol backbone. PA is then transferred to the inner mitochondrial membrane to continue cardiolipin synthesis. Fourth, magnesium-dependent phosphatidate cytidylyltransferase catalyzes the conversion of PA into CDP-diacylglycerol. Fifth, CDP-diacylglycerol--glycerol-3-phosphate 3-phosphatidyltransferase synthesizes phosphatidylglycerophosphate (PGP). Sixth, phosphatidylglycerophosphatase and protein-tyrosine phosphatase dephosphorylates PGP to form phosphatidylglycerol (PG). Last, cardiolipin synthase catalyzes the synthesis of cardiolipin by transferring a phosphatidyl group from a second CDP-diacylglycerol to PG. It requires a divalent metal cation cofactor.

## References
PMID 15057822, PMID 22673903, PMID 15489334, PMID 15632090